# Glycerophospholipid metabolism - Ensifer adhaerens Casida A
KEGG pathway eah00564
Organism: Ensifer adhaerens Casida A (Prokaryotes > Bacteria > Alphaproteobacteria > Ensifer)
The steps and any description are KEGG's general ones. This genome's genes are matched to them by orthology.
Class: Metabolism > Lipid metabolism

Phosphatidylcholine (PC) biosynthesis, PE => PC (module M00091, complete in this genome)
Step 1: Phosphatidylethanolamine => Phosphatidyl-N-methylethanolamine. S-Adenosyl-L-methionine + Phosphatidylethanolamine <=> S-Adenosyl-L-homocysteine + Phosphatidyl-N-methylethanolamine (R02056, EC 2.1.1.17). Catalysed by phosphatidylethanolamine/phosphatidyl-N-methylethanolamine N-methyltransferase: FA04_19425, FA04_25965.
Step 2: Phosphatidyl-N-methylethanolamine => Phosphatidyl-N-dimethylethanolamine. S-Adenosyl-L-methionine + Phosphatidyl-N-methylethanolamine <=> S-Adenosyl-L-homocysteine + Phosphatidyl-N-dimethylethanolamine (R03424, EC 2.1.1.71). Catalysed by phosphatidylethanolamine/phosphatidyl-N-methylethanolamine N-methyltransferase: FA04_19425, FA04_25965.
Step 3: Phosphatidyl-N-dimethylethanolamine => Phosphatidylcholine. S-Adenosyl-L-methionine + Phosphatidyl-N-dimethylethanolamine <=> S-Adenosyl-L-homocysteine + Phosphatidylcholine (R01320, EC 2.1.1.71). Catalysed by phosphatidylethanolamine/phosphatidyl-N-methylethanolamine N-methyltransferase: FA04_19425, FA04_25965.

Phosphatidylethanolamine (PE) biosynthesis, PA => PS => PE (module M00093, complete in this genome)
Step 1: Phosphatidate => CDP-diacylglycerol. CTP + Phosphatidate <=> Diphosphate + CDP-diacylglycerol (R01799, EC 2.7.7.41). Catalysed by phosphatidate cytidylyltransferase: FA04_06000, FA04_06335.
Step 2: CDP-diacylglycerol => Phosphatidylserine. CDP-diacylglycerol + L-Serine <=> CMP + Phosphatidylserine (R01800, EC 2.7.8.8). Catalysed by CDP-diacylglycerol---serine O-phosphatidyltransferase: FA04_04230.
Step 3: Phosphatidylserine => Phosphatidylethanolamine. Phosphatidylserine <=> Phosphatidylethanolamine + CO2 (R02055, EC 4.1.1.65). Catalysed by phosphatidylserine decarboxylase: FA04_04225.

Further reactions
* 1,2-Diacyl-sn-glycerol => Phosphatidate. ATP + 1,2-Diacyl-sn-glycerol <=> ADP + Phosphatidate (R02240, EC 2.7.1.107). Catalysed by diacylglycerol kinase (ATP): FA04_08255.
* 1,2-Diacyl-sn-glycerol => Diacylglycerylhomoserine. 1,2-Diacyl-sn-glycerol + S-Adenosyl-L-methionine <=> Diacylglycerylhomoserine + 5'-Methylthioadenosine (R09072). Catalysed by S-adenosylmethionine-diacylglycerol 3-amino-3-carboxypropyl transferase: FA04_11040.
* Diacylglycerylhomoserine => Diacylglyceryl-N,N,N-trimethylhomoserine. Diacylglycerylhomoserine + 3 S-Adenosyl-L-methionine <=> Diacylglyceryl-N,N,N-trimethylhomoserine + 3 S-Adenosyl-L-homocysteine (R09073). Catalysed by S-adenosylmethionine-diacylgycerolhomoserine-N-methlytransferase: FA04_11045.
* sn-Glycero-3-phosphocholine => sn-Glycerol 3-phosphate + Choline. sn-Glycero-3-phosphocholine + H2O <=> Choline + sn-Glycerol 3-phosphate (R01030, EC 3.1.4.46). Catalysed by glycerophosphoryl diester phosphodiesterase: FA04_04010.
* sn-Glycerol 3-phosphate <=> Glycerone phosphate. sn-Glycerol 3-phosphate + NAD+ <=> Glycerone phosphate + NADH + H+ (R00842, EC 1.1.1.94). Catalysed by glycerol-3-phosphate dehydrogenase (NAD(P)+): FA04_16650.
* 1-Acyl-sn-glycerol 3-phosphate => Phosphatidate. Phosphatidate + CoA <=> 1-Acyl-sn-glycerol 3-phosphate + Acyl-CoA (R02241, EC 2.3.1.51). Catalysed by 1-acyl-sn-glycerol-3-phosphate acyltransferase: FA04_14125.
* sn-Glycerol 3-phosphate <=> Glycerone phosphate. sn-Glycerol 3-phosphate + NADP+ <=> Glycerone phosphate + NADPH + H+ (R00844, EC 1.1.1.94). Catalysed by glycerol-3-phosphate dehydrogenase (NAD(P)+): FA04_16650.
* sn-Glycerol 3-phosphate <=> Glycerone phosphate. sn-Glycerol 3-phosphate + FAD <=> Glycerone phosphate + FADH2 (R00848, EC 1.1.5.3). Catalysed by glycerol-3-phosphate dehydrogenase: FA04_16360, FA04_26300.
* sn-Glycerol 3-phosphate => 1-Acyl-sn-glycerol 3-phosphate. Acyl phosphate + sn-Glycerol 3-phosphate <=> 1-Acyl-sn-glycerol 3-phosphate + Orthophosphate (R12241, EC 2.3.1.275). Catalysed by acyl phosphate:glycerol-3-phosphate acyltransferase: FA04_05210.
* sn-Glycero-3-phosphoethanolamine => Ethanolamine + sn-Glycerol 3-phosphate. sn-Glycero-3-phosphoethanolamine + H2O <=> Ethanolamine + sn-Glycerol 3-phosphate (R01470, EC 3.1.4.46). Catalysed by glycerophosphoryl diester phosphodiesterase: FA04_04010.
* 2-Acyl-sn-glycero-3-phosphoethanolamine => Phosphatidylethanolamine. Acyl-[acyl-carrier protein] + 2-Acyl-sn-glycero-3-phosphoethanolamine <=> Acyl-carrier protein + Phosphatidylethanolamine (R04864, EC 2.3.1.40). Catalysed by acyl-[acyl-carrier-protein]-phospholipid O-acyltransferase / long-chain-fatty-acid--[acyl-carrier-protein] ligase: FA04_32325.
* CDP-diacylglycerol => Phosphatidylglycerophosphate. CDP-diacylglycerol + sn-Glycerol 3-phosphate <=> CMP + Phosphatidylglycerophosphate (R01801, EC 2.7.8.5). Catalysed by CDP-diacylglycerol---glycerol-3-phosphate 3-phosphatidyltransferase: FA04_04485.
* Phosphatidylglycerol => Cardiolipin. 2 Phosphatidylglycerol <=> Cardiolipin + Glycerol (R07390, EC 2.7.8.-). Catalysed by cardiolipin synthase A/B: FA04_06430.
* Phosphatidylglycerol => Cardiolipin. Phosphatidylglycerol + Phosphatidylethanolamine <=> Cardiolipin + Ethanolamine (R11062, EC 2.7.8.-). Catalysed by cardiolipin synthase C: FA04_04935.
* CDP-diacylglycerol => Phosphatidylcholine. CDP-diacylglycerol + Choline <=> CMP + Phosphatidylcholine (R05794, EC 2.7.8.24). Catalysed by phosphatidylcholine synthase: FA04_06765.

Other genes on the map
* FA04_15265: lysophospholipase [K01048; EC 3.1.1.5]

Compounds on the reference map, across all species
Acyl-CoA; L-Serine; Acetaldehyde; sn-Glycerol 3-phosphate; Glycerone phosphate; Choline; Phosphatidylcholine; Ethanolamine; CDP-diacylglycerol; CDP-choline; Phosphatidylglycerol; Ethanolamine phosphate; Phosphatidylethanolamine; Phosphatidate; CDP-glycerol; CDP-ethanolamine; Choline phosphate; sn-Glycerol 1-phosphate; 1,2-Diacyl-sn-glycerol; sn-Glycero-3-phosphocholine; 1-Acyl-sn-glycerol 3-phosphate; 1-Phosphatidyl-D-myo-inositol; N-Methylethanolamine phosphate; sn-Glycero-3-phosphoethanolamine; Phosphatidyl-N-methylethanolamine; Acetylcholine; Phosphatidylserine; Acylglycerone phosphate; 1-Acylglycerophosphoinositol; L-Serine-phosphoethanolamine; Phosphatidylglycerophosphate; 2-Acyl-sn-glycerol 3-phosphate; 1-Acyl-sn-glycero-3-phosphocholine; 2-Acyl-sn-glycero-3-phosphocholine; Phosphatidyl-N-dimethylethanolamine; 1-Acyl-sn-glycero-3-phosphoethanolamine; 3-(O-Geranylgeranyl)-sn-glycerol 1-phosphate; 2,3-Bis-(O-geranylgeranyl)-sn-glycerol 1-phosphate; 2-Acyl-sn-glycero-3-phosphoethanolamine; 2-Acyl-sn-glycero-3-phosphoserine; Aminoacyl-phosphatidylglycerol; Cardiolipin; Triethanolamine; Diethanolamine; Phosphodimethylethanolamine; CDP-2,3-bis-(O-geranylgeranyl)-sn-glycerol; 1-Acyl-sn-glycero-3-phosphoserine; 1-Acyl-sn-glycero-3-phosphoglycerol; Monolysocardiolipin; Diacylglycerylhomoserine; Diacylglyceryl-N,N,N-trimethylhomoserine; 2,3-Bis-(O-geranylgeranyl)-sn-glycero-1-phospho-L-serine; 2,3-Bis-(O-phytanyl)-sn-glycerol 1-phosphate; Heptaprenylglyceryl phosphate; Heptaprenylglycerol; Diacetylheptaprenylglycerol

Modules complete in this genome
* Phosphatidylcholine (PC) biosynthesis, PE => PC (M00091)
* Phosphatidylethanolamine (PE) biosynthesis, PA => PS => PE (M00093)

Related pathways
* Glycolysis / Gluconeogenesis; Glycine, serine and threonine metabolism; Glycerolipid metabolism; Inositol phosphate metabolism; Pyruvate metabolism
